One subsystem of Stanieria-Cyanosphaera (paromita98/RECONSTRUCTION-OF-GENOME-SCALE-METABOLIC-MODEL), a genome-scale metabolic model of Stanieria cyanosphaera: 57 reactions and 5 genes.

1. Dodecanoyl-[acyl-carrier protein]:malonyl-CoA C-acyltransferase(decarboxylating, oxoacyl- and enoyl-reducing), EC 2.3.1.86
   H+ + NADH + (2E)-Dodecenoyl-[acp] => NAD + Dodecanoyl-ACP  (cytosol)
   Genes: NC_019748_1_245773_247245 or NC_019748_1_2806645_2807409

2. dodecanoyl-[acyl-carrier-protein]:malonyl-[acyl-carrier-protein] C-acyltransferase (decarboxylating), EC 2.3.1.179, 2.3.1.41
   H+ + Dodecanoyl-ACP + Malonyl-acyl-carrierprotein- => CO2 + 3-oxotetradecanoyl-acp + ACP  (cytosol)
   Genes: NC_019748_1_1023802_1025031 or NC_019748_1_1466437_1467402 or NC_019748_1_245773_247245

3. (3R)-3-Hydroxytetradecanoyl-[acyl-carrier-protein]:NADP+ oxidoreductase, EC 2.3.1.86
   NADP + HMA <=> H+ + NADPH + 3-oxotetradecanoyl-acp  (cytosol)
   Genes: NC_019748_1_245773_247245 or NC_019748_1_2458423_2459154

4. (3R)-3-Hydroxybutanoyl-[acyl-carrier-protein] hydro-lyase, EC 4.2.1.59, 4.2.1.58, 4.2.1.60, 4.2.1.61
   (R)-3-Hydroxybutanoyl-[acyl-carrier protein] => H2O + But-2-enoyl-[acyl-carrier protein]  (cytosol)

5. Butyryl-[acyl-carrier protein]:malonyl-CoA C-acyltransferase(decarboxylating, oxoacyl- and enoyl-reducing), EC 2.3.1.86
   H+ + NADH + But-2-enoyl-[acyl-carrier protein] => NAD + Butyryl-ACP  (cytosol)
   Genes: NC_019748_1_245773_247245 or NC_019748_1_2806645_2807409

6. butyryl-[acyl-carrier protein]:malonyl-[acyl-carrier-protein] C-acyltransferase (decarboxylating), EC 2.3.1.179, 2.3.1.41
   H+ + Butyryl-ACP + Malonyl-acyl-carrierprotein- => CO2 + 3-Oxohexanoyl-[acp] + ACP  (cytosol)
   Genes: NC_019748_1_1023802_1025031 or NC_019748_1_1466437_1467402 or NC_019748_1_245773_247245

7. (3R)-3-Hydroxyhexanoyl-[acyl-carrier-protein]:NADP+ oxidoreductase, EC 2.3.1.86
   NADP + D-3-Hydroxyhexanoyl-[acp] <=> H+ + NADPH + 3-Oxohexanoyl-[acp]  (cytosol)
   Genes: NC_019748_1_245773_247245 or NC_019748_1_2458423_2459154

8. 3-hydroxyacyl-[acyl-carrier-protein] dehydratase (n-C4:0), EC 4.2.1.59, 4.2.1.58, 4.2.1.60, 4.2.1.61
   (R)-3-Hydroxyacyl-[acyl-carrier protein] <=> H2O + But-2-enoyl-[acyl-carrier protein]  (cytosol)

9. (3R)-3-Hydroxybutanoyl-[acyl-carrier-protein] hydro-lyase, EC 2.3.1.86
   D-3-Hydroxyhexanoyl-[acp] <=> H2O + (2E)-Hexenoyl-[acp]  (cytosol)
   Genes: NC_019748_1_245773_247245

10. Hexanoyl-[acyl-carrier protein]:malonyl-CoA C-acyltransferase(decarboxylating, oxoacyl- and enoyl-reducing), EC 2.3.1.86
   H+ + NADH + (2E)-Hexenoyl-[acp] => NAD + Hexanoyl-ACP  (cytosol)
   Genes: NC_019748_1_245773_247245 or NC_019748_1_2806645_2807409

11. hexanoyl-[acyl-carrier protein]:malonyl-[acyl-carrier-protein] C-acyltransferase (decarboxylating), EC 2.3.1.179, 2.3.1.41
   H+ + Hexanoyl-ACP + Malonyl-acyl-carrierprotein- => CO2 + 3-oxooctanoyl-acp + ACP  (cytosol)
   Genes: NC_019748_1_1023802_1025031 or NC_019748_1_1466437_1467402 or NC_019748_1_245773_247245

12. (3R)-3-Hydroxyoctanoyl-[acyl-carrier-protein]:NADP+ oxidoreductase, EC 2.3.1.86
   NADP + (R)-3-Hydroxyoctanoyl-[acyl-carrier protein] <=> H+ + NADPH + 3-oxooctanoyl-acp  (cytosol)
   Genes: NC_019748_1_245773_247245 or NC_019748_1_2458423_2459154

13. (3R)-3-Hydroxypalmitoyl-[acyl-carrier-protein] hydro-lyase, EC 2.3.1.86
   R-3-hydroxypalmitoyl-acyl-carrierprotein- <=> H2O + (2E)-Hexadecenoyl-[acp]  (cytosol)
   Genes: NC_019748_1_245773_247245

14. Hexadecanoyl-[acyl-carrier protein]:malonyl-CoA C-acyltransferase(decarboxylating, oxoacyl- and enoyl-reducing), EC 2.3.1.86
   H+ + NADH + (2E)-Hexadecenoyl-[acp] => NAD + hexadecanoyl-acp  (cytosol)
   Genes: NC_019748_1_245773_247245 or NC_019748_1_2806645_2807409

15. trans hexadecenoyl-[acp] reductase, EC 1.3.1.9
   H+ + NADH + (2E)-Hexadecenoyl-[acp] => NAD + Palmitoyl-ACP  (cytosol)
   Genes: NC_019748_1_2806645_2807409

16. 3-oxoacyl-[acyl-carrier-protein] synthase (n-C18:0), EC 2.3.1.179, 2.3.1.41
   H+ + Malonyl-acyl-carrierprotein- + Palmitoyl-ACP => CO2 + ACP + 3-Oxooctadecanoyl-[acyl-carrier protein]  (cytosol)
   Genes: NC_019748_1_1023802_1025031

17. 3-oxoacyl-[acyl-carrier-protein] reductase (n-C18:0), EC 1.1.1.100
   H+ + NADPH + 3-Oxooctadecanoyl-[acyl-carrier protein] <=> NADP + R-3-Hydroxyoctadecanoyl-acyl-carrierprotein-  (cytosol)
   Genes: NC_019748_1_2458423_2459154

18. 3-hydroxyacyl-[acyl-carrier-protein] dehydratase (n-C18:0), EC 4.2.1.59, 4.2.1.58, 4.2.1.60, 4.2.1.61
   R-3-Hydroxyoctadecanoyl-acyl-carrierprotein- => H2O + trans-octadec-2-enoyl-[acyl-carrier protein]  (cytosol)

19. (3R)-3-Hydroxybutanoyl-[acyl-carrier-protein] hydro-lyase, EC 2.3.1.86
   (R)-3-Hydroxyoctanoyl-[acyl-carrier protein] => H2O + (2E)-Octenoyl-[acp]  (cytosol)
   Genes: NC_019748_1_245773_247245

20. Octanoyl-[acyl-carrier protein]:malonyl-CoA C-acyltransferase(decarboxylating, oxoacyl- and enoyl-reducing), EC 2.3.1.86
   H+ + NADH + (2E)-Octenoyl-[acp] => NAD + Octanoyl-ACP  (cytosol)
   Genes: NC_019748_1_245773_247245 or NC_019748_1_2806645_2807409

21. Octanoyl-[acyl-carrier protein]:malonyl-[acyl-carrier-protein] C-acyltransferase (decarboxylating), EC 2.3.1.179, 2.3.1.41
   H+ + Octanoyl-ACP + Malonyl-acyl-carrierprotein- => CO2 + 3-oxodecanoyl-acp + ACP  (cytosol)
   Genes: NC_019748_1_1023802_1025031 or NC_019748_1_1466437_1467402 or NC_019748_1_245773_247245

22. (3R)-3-Hydroxydecanoyl-[acyl-carrier-protein]:NADP+ oxidoreductase, EC 2.3.1.86
   H+ + NADPH + 3-oxodecanoyl-acp => NADP + (R)-3-Hydroxydecanoyl-[acyl-carrier protein]  (cytosol)
   Genes: NC_019748_1_245773_247245 or NC_019748_1_2458423_2459154

23. (3R)-3-Hydroxybutanoyl-[acyl-carrier-protein] hydro-lyase, EC 2.3.1.86
   (R)-3-Hydroxydecanoyl-[acyl-carrier protein] <=> H2O + (2E)-Decenoyl-[acp]  (cytosol)
   Genes: NC_019748_1_245773_247245

24. Decanoyl-[acyl-carrier protein]:malonyl-CoA C-acyltransferase(decarboxylating, oxoacyl- and enoyl-reducing), EC 2.3.1.86
   H+ + NADH + (2E)-Decenoyl-[acp] => NAD + Decanoyl-ACP  (cytosol)
   Genes: NC_019748_1_245773_247245 or NC_019748_1_2806645_2807409

25. Decanoyl-[acyl-carrier protein]:malonyl-[acyl-carrier-protein] C-acyltransferase (decarboxylating), EC 2.3.1.179, 2.3.1.41
   H+ + Decanoyl-ACP + Malonyl-acyl-carrierprotein- => CO2 + 3-oxododecanoyl-acp + ACP  (cytosol)
   Genes: NC_019748_1_1023802_1025031 or NC_019748_1_1466437_1467402 or NC_019748_1_245773_247245

26. (3R)-3-Hydroxydodecanoyl-[acyl-carrier-protein]:NADP+ oxidoreductase, EC 2.3.1.86
   NADP + D-3-Hydroxydodecanoyl-[acp] <=> H+ + NADPH + 3-oxododecanoyl-acp  (cytosol)
   Genes: NC_019748_1_245773_247245 or NC_019748_1_2458423_2459154

27. (3R)-3-Hydroxypalmitoyl-[acyl-carrier-protein] hydro-lyase, EC 2.3.1.86
   HMA <=> H2O + (2E)-Tetradecenoyl-[acp]  (cytosol)
   Genes: NC_019748_1_245773_247245

28. Tetradecanoyl-[acyl-carrier protein]:malonyl-CoA C-acyltransferase(decarboxylating, oxoacyl- and enoyl-reducing), EC 2.3.1.86
   H+ + NADH + (2E)-Tetradecenoyl-[acp] => NAD + Myristoyl-ACP  (cytosol)
   Genes: NC_019748_1_245773_247245 or NC_019748_1_2806645_2807409

29. Tetradecanoyl-[acyl-carrier protein]:malonyl-[acyl-carrier-protein] C-acyltransferase (decarboxylating), EC 2.3.1.179, 2.3.1.41
   H+ + Myristoyl-ACP + Malonyl-acyl-carrierprotein- => CO2 + 3-oxohexadecanoyl-acp + ACP  (cytosol)
   Genes: NC_019748_1_1023802_1025031 or NC_019748_1_1466437_1467402 or NC_019748_1_245773_247245

30. (3R)-3-Hydroxypalmitoyl-[acyl-carrier-protein]:NADP+ oxidoreductase, EC 2.3.1.86
   NADP + R-3-hydroxypalmitoyl-acyl-carrierprotein- <=> H+ + NADPH + 3-oxohexadecanoyl-acp  (cytosol)
   Genes: NC_019748_1_245773_247245 or NC_019748_1_2458423_2459154

31. (3R)-3-Hydroxybutanoyl-[acyl-carrier protein]:NADP+ oxidoreductase, EC 2.3.1.86
   NADP + (R)-3-Hydroxybutanoyl-[acyl-carrier protein] <=> H+ + NADPH + Acetoacetyl-ACP  (cytosol)
   Genes: NC_019748_1_245773_247245 or NC_019748_1_2458423_2459154

32. acyl-[acyl-carrier-protein]:NAD+ oxidoreductase, EC 1.3.1.9
   H+ + NADH + trans-2,3-Dehydroacyl-[acyl-carrier protein] => NAD + Acyl-[acyl-carrier protein]  (cytosol)
   Genes: NC_019748_1_2806645_2807409

33. (3R)-3-Hydroxypalmitoyl-[acyl-carrier protein] hydro-lyase, EC 4.2.1.59, 4.2.1.58, 4.2.1.60, 4.2.1.61
   R-3-hydroxypalmitoyl-acyl-carrierprotein- <=> H2O + 2-Hexadecenoyl-[acyl-carrier protein]  (cytosol)

34. rxn07579, EC 1.3.1.9
   H+ + NADH + (2E)-Octadecenoyl-[acp] => NAD + Stearoyl-[acyl-carrier protein]  (cytosol)
   Genes: NC_019748_1_2806645_2807409

35. 3-oxoacyl-[acyl-carrier-protein] synthase (n-C12:1), EC 2.3.1.179, 2.3.1.41
   H+ + Malonyl-acyl-carrierprotein- + cis-dec-3-enoyl-[acyl-carrier protein] => CO2 + ACP + 3-oxo-cis-dodec-5-enoyl-[acyl-carrier protein]  (cytosol)
   Genes: NC_019748_1_1023802_1025031

36. 3-oxoacyl-[acyl-carrier-protein] reductase (n-C12:1), EC 1.1.1.100
   H+ + NADPH + 3-oxo-cis-dodec-5-enoyl-[acyl-carrier protein] <=> NADP + (R)-3-hydroxy-cis-dodec-5-enoyl-[acyl-carrier protein]  (cytosol)
   Genes: NC_019748_1_2458423_2459154

37. 3-hydroxyacyl-[acyl-carrier-protein] dehydratase (n-C12:1), EC 4.2.1.59, 4.2.1.58, 4.2.1.60, 4.2.1.61
   (R)-3-hydroxy-cis-dodec-5-enoyl-[acyl-carrier protein] => H2O + trans-3-cis-5-dodecenoyl-[acyl-carrier protein]  (cytosol)

38. enoyl-[acyl-carrier-protein] reductase (NADH) (n-C12:1), EC 1.3.1.9
   H+ + NADH + trans-3-cis-5-dodecenoyl-[acyl-carrier protein] <=> NAD + cis-dodec-5-enoyl-[acyl-carrier protein]  (cytosol)
   Genes: NC_019748_1_2806645_2807409

39. 3-oxoacyl-[acyl-carrier-protein] synthase (n-C14:1), EC 2.3.1.179, 2.3.1.41
   H+ + Malonyl-acyl-carrierprotein- + cis-dodec-5-enoyl-[acyl-carrier protein] => CO2 + ACP + 3-oxo-cis-myristol-7-eoyl-[acyl-carrier protein]  (cytosol)
   Genes: NC_019748_1_1023802_1025031

40. 3-oxoacyl-[acyl-carrier-protein] reductase (n-C14:1), EC 1.1.1.100
   H+ + NADPH + 3-oxo-cis-myristol-7-eoyl-[acyl-carrier protein] <=> NADP + (R)-3-hydroxy-cis-myristol-7-eoyl-[acyl-carrier protein]  (cytosol)
   Genes: NC_019748_1_2458423_2459154

41. 3-hydroxyacyl-[acyl-carrier-protein] dehydratase (n-C14:1), EC 4.2.1.59, 4.2.1.58, 4.2.1.60, 4.2.1.61
   (R)-3-hydroxy-cis-myristol-7-eoyl-[acyl-carrier protein] => H2O + trans-3-cis-7-myristoleoyl-[acyl-carrier protein]  (cytosol)

42. enoyl-[acyl-carrier-protein] reductase (NADH) (n-C14:1), EC 1.3.1.9
   H+ + NADH + trans-3-cis-7-myristoleoyl-[acyl-carrier protein] <=> NAD + Tetradecenoyl-ACP  (cytosol)
   Genes: NC_019748_1_2806645_2807409

43. 3-oxoacyl-[acyl-carrier-protein] synthase (n-C16:1), EC 2.3.1.179, 2.3.1.41
   H+ + Malonyl-acyl-carrierprotein- + Tetradecenoyl-ACP => CO2 + ACP + 3-oxo-cis-palm-9-eoyl-[acyl-carrier protein]  (cytosol)
   Genes: NC_019748_1_1023802_1025031

44. 3-oxoacyl-[acyl-carrier-protein] reductase (n-C16:1), EC 1.1.1.100
   H+ + NADPH + 3-oxo-cis-palm-9-eoyl-[acyl-carrier protein] <=> NADP + (R)-3-hydroxy-cis-palm-9-eoyl-[acyl-carrier protein]  (cytosol)
   Genes: NC_019748_1_2458423_2459154

45. 3-hydroxyacyl-[acyl-carrier-protein] dehydratase (n-C16:1), EC 4.2.1.59, 4.2.1.58, 4.2.1.60, 4.2.1.61
   (R)-3-hydroxy-cis-palm-9-eoyl-[acyl-carrier protein] => H2O + trans-3-cis-9-palmitoleoyl-[acyl-carrier protein]  (cytosol)

46. enoyl-[acyl-carrier-protein] reductase (NADH) (n-C16:1), EC 1.3.1.9
   H+ + NADH + trans-3-cis-9-palmitoleoyl-[acyl-carrier protein] <=> NAD + Hexadecenoyl-ACP  (cytosol)
   Genes: NC_019748_1_2806645_2807409

47. 3-oxoacyl-[acyl-carrier-protein] synthase (n-C18:1), EC 2.3.1.179, 2.3.1.41
   H+ + Malonyl-acyl-carrierprotein- + Hexadecenoyl-ACP => CO2 + ACP + 3-oxo-cis-vacc-11-enoyl-[acyl-carrier protein]  (cytosol)
   Genes: NC_019748_1_1023802_1025031

48. 3-oxoacyl-[acyl-carrier-protein] reductase (n-C18:1), EC 1.1.1.100
   H+ + NADPH + 3-oxo-cis-vacc-11-enoyl-[acyl-carrier protein] <=> NADP + (R)-3-hydroxy-cis-vacc-11-enoyl-[acyl-carrier protein]  (cytosol)
   Genes: NC_019748_1_2458423_2459154

49. 3-hydroxyacyl-[acyl-carrier-protein] dehydratase (n-C18:1), EC 4.2.1.59, 4.2.1.58, 4.2.1.60, 4.2.1.61
   (R)-3-hydroxy-cis-vacc-11-enoyl-[acyl-carrier protein] => H2O + trans-3-cis-11-vacceoyl-[acyl-carrier protein]  (cytosol)

50. enoyl-[acyl-carrier-protein] reductase (NADH) (n-C18:1), EC 1.3.1.9
   H+ + NADH + trans-3-cis-11-vacceoyl-[acyl-carrier protein] <=> NAD + Octadecenoyl-ACP  (cytosol)
   Genes: NC_019748_1_2806645_2807409

51. b-ketoacyl synthetase (Iso-C14:0), EC 2.3.1.179, 2.3.1.41
   12 H+ + 8 NADPH + 4 Malonyl-acyl-carrierprotein- + Iso-C6:0 ACP => 4 H2O + 4 CO2 + 8 NADP + 4 ACP + Iso-C14:0 ACP  (cytosol)
   Genes: NC_019748_1_1023802_1025031

52. b-ketoacyl synthetase (Iso-C15:0), EC 2.3.1.179, 2.3.1.41
   12 H+ + 8 NADPH + 4 Malonyl-acyl-carrierprotein- + Iso-C7:0 ACP => 4 H2O + 4 CO2 + 8 NADP + 4 ACP + iso-C15:0 ACP  (cytosol)
   Genes: NC_019748_1_1023802_1025031

53. b-ketoacyl synthetase (C15:0), EC 2.3.1.179, 2.3.1.41
   15 H+ + 10 NADPH + 5 Malonyl-acyl-carrierprotein- + Fatty Acid (n-C5:0 ACP) => 5 H2O + 5 CO2 + 10 NADP + 5 ACP + pentadecanoyl-ACP (n-C15:0ACP)  (cytosol)
   Genes: NC_019748_1_1023802_1025031

54. b-ketoacyl synthetase (Iso-C16:0), EC 2.3.1.179, 2.3.1.41
   15 H+ + 10 NADPH + 5 Malonyl-acyl-carrierprotein- + Iso-C6:0 ACP => 5 H2O + 5 CO2 + 10 NADP + 5 ACP + Iso-C16:0 ACP  (cytosol)
   Genes: NC_019748_1_1023802_1025031

55. b-ketoacyl synthetase (C17:0), EC 2.3.1.179, 2.3.1.41
   18 H+ + 12 NADPH + 6 Malonyl-acyl-carrierprotein- + Fatty Acid (n-C5:0 ACP) => 6 H2O + 6 CO2 + 12 NADP + 6 ACP + heptadecanoyl-ACP (n-C17:0ACP)  (cytosol)
   Genes: NC_019748_1_1023802_1025031

56. MALONYL-ACPDECARBOX-RXN, EC 2.3.1.179, 2.3.1.41
   H+ + Malonyl-acyl-carrierprotein- => CO2 + Acetyl-ACP  (cytosol)
   Genes: NC_019748_1_1023802_1025031

57. Acyl-[acyl-carrier-protein]:malonyl-[acyl-carrier-protein] C-acyltransferase (decarboxylating), EC 2.3.1.179, 2.3.1.41
   H+ + Malonyl-acyl-carrierprotein- + Acetyl-ACP => CO2 + Acetoacetyl-ACP + ACP  (cytosol)
   Genes: NC_019748_1_1023802_1025031 or NC_019748_1_1466437_1467402 or NC_019748_1_245773_247245

Genes: NC_019748_1_245773_247245, NC_019748_1_2806645_2807409, NC_019748_1_2458423_2459154, NC_019748_1_1023802_1025031, NC_019748_1_1466437_1467402

Subsystem: gondoate biosynthesis (anaerobic)